One subsystem of AGORA2 Streptococcus mutans U2A, a genome-scale metabolic model of Streptococcus mutans U2A, version 2.01: 11 reactions and 12 genes.

- N2-Acetyl-L-aminoadipyl-delta-phosphate + Nicotinamide adenine dinucleotide phosphate - reduced → N2-Acetyl-L-aminoadipate semialdehyde + Nicotinamide adenine dinucleotide phosphate + hydrogenphosphate in the cytosol. Lysine biosynthesis AAA pathway 2/AcetylCoA to Lysine, encoded by SMU86_RS03230 or WP_002299753.1.
- Water + Lysopine + Nicotinamide adenine dinucleotide phosphate ⇌ proton + L-lysine + Nicotinamide adenine dinucleotide phosphate - reduced + Pyruvate in the cytosol. N2-(D-1-carboxylethyl)-L-lysine:NADP+ oxidoreductase (L-lysine-forming), encoded by WP_002263447.1 or SMU86_RS06365.
- L-Aspartate 4-semialdehyde + Pyruvate ⇌ 4-hydroxy-tetrahydrodipicolinate + Water + proton in the cytosol. 4-hydroxy-tetrahydrodipicolinate synthase, encoded by 857116.3.1384.peg.
- 4-hydroxy-tetrahydrodipicolinate + proton + Nicotinamide adenine dinucleotide - reduced ⇌ Water + Nicotinamide adenine dinucleotide + 2,3,4,5-Tetrahydrodipicolinate in the cytosol. 4-hydroxy-tetrahydrodipicolinate reductase, encoded by 857116.3.1043.peg.
- L-glutamate + Water + proton + 2,3,4,5-Tetrahydrodipicolinate → LL-2,6-Diaminoheptanedioate + 2-Oxoglutarate in the cytosol. L,L-diaminopimelate aminotransferase (irreversible), encoded by 857116.3.1763.peg.
- LL-2,6-Diaminoheptanedioate ⇌ meso-2,6-Diaminoheptanedioate in the cytosol. diaminopimelate epimerase (EC 5.1.1.7), encoded by I6L88_RS05240 [WP_002261952.1].
- 2-Oxoglutarate + N6-Acetyl-LL-2,6-diaminoheptanedioate ⇌ N Acetyl L 2 amino 6 oxopimelate + L-glutamate in the cytosol. Acetyl-L,L-diaminopimelate aminotransferase (EC 2.6.1.-), encoded by 857116.3.376.peg.
- Water + Nicotinamide adenine dinucleotide + L-saccharopinate(1-) ⇌ L-allysine + L-glutamate + proton + Nicotinamide adenine dinucleotide - reduced in the cytosol. N6-(L-1,3-Dicarboxypropyl)-L-lysine:NAD+ oxidoreductase, encoded by WP_002274837.1.
- Nicotinamide adenine dinucleotide + 2,3,4,5-Tetrahydrodipicolinate ⇌ 2,3-Dihydrodipicolinate + proton + Nicotinamide adenine dinucleotide - reduced in the cytosol. 2,3,4,5-Tetrahydrodipicolinate:NAD+ oxidoreductase, encoded by WP_002274261.1.
- 2,3-Dihydrodipicolinate + proton + Nicotinamide adenine dinucleotide phosphate - reduced → Nicotinamide adenine dinucleotide phosphate + 2,3,4,5-Tetrahydrodipicolinate in the cytosol. dihydrodipicolinate reductase (NADPH) (EC 1.3.1.26), encoded by WP_002274261.1.
- Water + N6-Acetyl-LL-2,6-diaminoheptanedioate → LL-2,6-Diaminoheptanedioate + Acetate in the cytosol. N-acetyl-L,L-diaminopimelate deacetylase irreversible, encoded by SMU86_RS08125.

Genes: 857116.3.1763.peg, 857116.3.1043.peg, 857116.3.1384.peg, SMU86_RS03230, WP_002299753.1, 857116.3.376.peg, WP_002263447.1, SMU86_RS06365, SMU86_RS08125, I6L88_RS05240, WP_002274261.1, WP_002274837.1

Subsystem: Lysine metabolism